One subsystem of BiGGr 562_45678, a genome-scale metabolic model of Escherichia coli (genome 562.45678): 24 reactions and 24 genes.
The model file names no subsystems; reactions are grouped by the subsystem or pathway that their identifiers have in BiGG, VMH, KEGG or MetaCyc, so a group may be only a fragment of its pathway.

reaction | equation | compartment | EC | gene rule | PMID
3-deoxy-D-arabino-heptulosonate 7-phosphate synthetase | D-erythrose 4-phosphate(2-) + H2O + phosphonatoenolpyruvate -> 7-phospho-2-dehydro-3-deoxy-D-arabino-heptonate + phosphate | cytosol | 2.5.1.54 | LFMAKBMB_01178 or LFMAKBMB_03098 or LFMAKBMB_02071 | -
3-dehydroquinate synthase | 7-phospho-2-dehydro-3-deoxy-D-arabino-heptonate -> 3-dehydroquinate + phosphate | cytosol | 4.2.3.4 | LFMAKBMB_00322 | -
3-dehydroquinate dehydratase, irreversible | 3-dehydroquinate -> 3-dehydroshikimate + H2O | cytosol | 4.2.1.10 | LFMAKBMB_02083 | -
shikimate dehydrogenase | 3-dehydroshikimate + hydron + NADPH(4-) <-> NADP(3-) + shikimate | cytosol | 1.1.1.25, 1.1.1.282 | LFMAKBMB_00430 or LFMAKBMB_02084 | -
Quinate dehydrogenase (NADP) | NADP(3-) + (-)-quinic acid -> 3-dehydroquinate + 2 hydron + NADPH(4-) | cytosol | - | LFMAKBMB_02084 | -
indole-3-glycerol-phosphate synthase | 1-(2-carboxylatophenylamino)-1-deoxy-D-ribulose 5-phosphate(3-) + hydron -> (1S,2R)-1-C-(indol-3-yl)glycerol 3-phosphate(2-) + CO2 + H2O | cytosol | 4.1.1.48 | LFMAKBMB_02554 | -
tryptophan synthase (indoleglycerol phosphate) | (1S,2R)-1-C-(indol-3-yl)glycerol 3-phosphate(2-) -> glyceraldehyde 3-phosphate(2-) + 3H-indole | cytosol | 4.1.2.8, 4.2.1.20 | LFMAKBMB_02556 and LFMAKBMB_02555 | -
Tryptophanase (L-tryptophan) | H2O + L-tryptophan zwitterion <-> 3H-indole + ammonium + pyruvate | cytosol | 4.1.99.1 | LFMAKBMB_04598 | -
tryptophan synthase (indole) | 3H-indole + L-serine -> H2O + L-tryptophan zwitterion | cytosol | 4.2.1.122, 4.2.1.20 | LFMAKBMB_02556 and LFMAKBMB_02555 | -
tryptophan synthase (indoleglycerol phosphate) | (1S,2R)-1-C-(indol-3-yl)glycerol 3-phosphate(2-) + L-serine -> glyceraldehyde 3-phosphate(2-) + H2O + L-tryptophan zwitterion | cytosol | 4.2.1.20 | LFMAKBMB_02556 and LFMAKBMB_02555 | -
prephenate dehydratase | hydron + prephenate(2-) -> CO2 + H2O + keto-phenylpyruvate | cytosol | 4.2.1.51, 4.2.1.91 | LFMAKBMB_01180 | -
phenylalanine transaminase | 2-oxoglutarate(2-) + L-phenylalanine zwitterion <-> L-glutamate(1-) + keto-phenylpyruvate | cytosol | 2.6.1.1, 2.6.1.5, 2.6.1.57 | LFMAKBMB_04193 or LFMAKBMB_02923 or LFMAKBMB_04535 | -
tyrosine transaminase | 2-oxoglutarate(2-) + L-tyrosine <-> 3-(4-hydroxyphenyl)pyruvate + L-glutamate(1-) | cytosol | 2.6.1.1, 2.6.1.5, 2.6.1.57 | LFMAKBMB_04193 or LFMAKBMB_02923 or LFMAKBMB_04535 | -
shikimate kinase | ATP(4-) + shikimate -> ADP(3-) + hydron + 3-phosphonatoshikimate(3-) | cytosol | 2.7.1.71 | LFMAKBMB_00321 or LFMAKBMB_03452 | -
3-phosphoshikimate 1-carboxyvinyltransferase | phosphonatoenolpyruvate + 3-phosphonatoshikimate(3-) <-> 5-O-(1-carboxylatovinyl)-3-phosphonatoshikimate + phosphate | cytosol | 2.5.1.19 | LFMAKBMB_02943 | -
chorismate synthase | 5-O-(1-carboxylatovinyl)-3-phosphonatoshikimate -> chorismate(2-) + phosphate | cytosol | 4.2.3.5 | LFMAKBMB_01432 | -
anthranilate synthase | chorismate(2-) + L-glutamine -> anthranilate + L-glutamate(1-) + hydron + pyruvate | cytosol | 4.1.3.27 | LFMAKBMB_02553 and LFMAKBMB_02552 | -
anthranilate phosphoribosyltransferase | anthranilate + 5-O-phosphonato-alpha-D-ribofuranosyl diphosphate(5-) -> diphosphate(3-) + N-(5-phosphonato-beta-D-ribosyl)anthranilate | cytosol | 2.4.2.18 | LFMAKBMB_02553 | -
phosphoribosylanthranilate isomerase (irreversible) | N-(5-phosphonato-beta-D-ribosyl)anthranilate -> 1-(2-carboxylatophenylamino)-1-deoxy-D-ribulose 5-phosphate(3-) | cytosol | 5.3.1.24 | LFMAKBMB_02554 | -
acetyl-CoA:anthranilate acetyltransferase | acetyl-CoA(4-) + anthranilate -> N-acetylanthranilate + coenzyme A(4-) | cytosol | - | LFMAKBMB_02282 | -
chorismate mutase | chorismate(2-) -> prephenate(2-) | cytosol | 5.4.99.5 | LFMAKBMB_01180 or LFMAKBMB_01179 | -
prephenate dehydrogenase | NAD(1-) + prephenate(2-) -> 3-(4-hydroxyphenyl)pyruvate + CO2 + NADH(2-) | cytosol | 1.3.1.12 | LFMAKBMB_01179 | -
phospho-L-tyrosine phosphatase (periplasmic) | H2O + O(4)-phosphonatotyrosine(2-) -> phosphate + L-tyrosine | periplasm | - | LFMAKBMB_04191 | -
Quinate dehydrogenase | NAD(1-) + (-)-quinic acid -> 3-dehydroquinate + 2 hydron + NADH(2-) | cytosol | 1.1.1.24, 1.1.1.282 | LFMAKBMB_02084 | -

Genes: LFMAKBMB_00430, LFMAKBMB_02084, LFMAKBMB_04598, LFMAKBMB_02556, LFMAKBMB_02555, LFMAKBMB_02943, LFMAKBMB_02553, LFMAKBMB_02552, LFMAKBMB_01180, LFMAKBMB_01179, LFMAKBMB_01432, LFMAKBMB_02554, LFMAKBMB_02083, LFMAKBMB_01178, LFMAKBMB_03098, LFMAKBMB_02071, LFMAKBMB_04193, LFMAKBMB_02923, LFMAKBMB_04535, LFMAKBMB_02282, LFMAKBMB_04191, LFMAKBMB_00321, LFMAKBMB_03452, LFMAKBMB_00322

Subsystem: Tyrosine, Tryptophan, and Phenylalanine Metabolism